Model Exported from COBRA Toolbox (hongzhonglu/yeast_GEM_multi_omics_analysis): Arginine and proline metabolism
Organism: Saccharomyces cerevisiae S288C
18 reactions and 10 genes.

1. adenosylmethionine decarboxylase
   H+ + S-adenosyl-L-methionine => CO2 + S-adenosylmethioninamine  (cytoplasm)
   Genes: SPE2

2. spermidine synthase
   putrescine + S-adenosylmethioninamine => 5'-S-methyl-5'-thioadenosine + H+ + spermidine  (cytoplasm)
   Genes: SPE3

3. deoxyhypusine synthase, cytosolic/mitochondrial
   H2O + spermidine + ubiquinone-6 => 4-aminobutanal + trimethylenediamine + ubiquinol-6  (cytoplasm)
   Genes: DYS1

4. spermine synthase
   S-adenosylmethioninamine + spermidine => 5'-S-methyl-5'-thioadenosine + H+ + spermine  (cytoplasm)
   Genes: SPE4

5. poylamine oxidase
   H2O + oxygen + spermine => 3-aminopropanal + hydrogen peroxide + spermidine  (cytoplasm)
   Genes: FMS1

6. spermidine acetyltransferase
   acetyl-CoA + spermidine => CoA + H+ + N(1)-acetylspermidine  (cytoplasm)

7. diamine transaminase
   acetyl-CoA + spermine => CoA + H+ + N(1)-acetylspermine  (cytoplasm)
   Genes: PAA1

8. L-erythro-4-hydroxyglutamate:2-oxoglutarate aminotransferase
   2-oxoglutarate + erythro-4-hydroxy-L-glutamic acid => 4-hydroxy-2-oxoglutarate + L-glutamate  (cytoplasm)
   Genes: AAT2

9. glutamate 5-kinase
   ATP + L-glutamate => ADP + L-gamma-glutamyl phosphate  (cytoplasm)
   Genes: PRO1

10. glutamate-5-semialdehyde dehydrogenase
   H+ + L-gamma-glutamyl phosphate + NADPH => L-glutamic 5-semialdehyde + NADP(+) + phosphate  (cytoplasm)
   Genes: PRO2

11. L-glutamate 5-semialdehyde dehydratase
   L-glutamic 5-semialdehyde <=> 1-pyrroline-5-carboxylate + H+ + H2O  (cytoplasm)

12. pyrroline-5-carboxylate reductase
   1-pyrroline-5-carboxylate + 2 H+ + NADPH => L-proline + NADP(+)  (cytoplasm)
   Genes: PRO3

13. L-erythro-4-hydroxyglutamate:2-oxoglutarate aminotransferase
   2-oxoglutarate + erythro-4-hydroxy-L-glutamic acid => 4-hydroxy-2-oxoglutarate + L-glutamate  (cytoplasm)
   Genes: AAT2

14. L-1-pyrroline-3-hydroxy-5-carboxylate spontaneous conversion to L-4-hydroxyglutamate semialdehyde
   1-pyrroline-3-hydroxy-5-carboxylic acid + H+ + H2O => L-4-hydroxyglutamic semialdehyde  (cytoplasm)

15. R07420
   N-phosphocreatine => phosphate + creatinine  (cytoplasm)

16. ATP:L-arginine Nomega-phosphotransferase
   ADP + H+ + N(omega)-phospho-L-arginine <=> ATP + L-arginine  (cytoplasm)

17. L-hydroxyproline reductase (NADP)
   1-pyrroline-3-hydroxy-5-carboxylic acid + 2 H+ + NADPH => NADP(+) + trans-4-hydroxy-L-proline  (cytoplasm)
   Genes: PRO3

18. trans-4-hydroxy-L-proline dehydrogenase
   NAD + trans-4-hydroxy-L-proline <=> 1-pyrroline-3-hydroxy-5-carboxylic acid + 2 H+ + NADH  (cytoplasm)
   Genes: PRO3
   Note: New rxns from databases curation (PR #304)